One subsystem of G62_gf (liaochen1988/Deep_learning_metabolomics_Sergei), a genome-scale metabolic model of an organism or community that the file does not name: 4 reactions and 1 gene.
The model file names no subsystems; reactions are grouped by the subsystem or pathway that their identifiers have in BiGG, VMH, KEGG or MetaCyc, so a group may be only a fragment of its pathway.

1. Ribose-5-phosphate isomerase, EC 5.3.1.6
   Alpha-D-Ribose 5-phosphate ⇌ D-Ribulose 5-phosphate  (cytosol)
   Genes: FOGANPOJ_01549

2. Ribulose 5-phosphate 3-epimerase, EC 5.1.3.1
   D-Ribulose 5-phosphate ⇌ D-Xylulose 5-phosphate  (cytosol)

3. Phosphoketolase (xylulose-5-phosphate utilizing)
   Phosphate + D-Xylulose 5-phosphate → Acetyl phosphate + Glyceraldehyde 3-phosphate + H2O  (cytosol)

4. Transketolase, EC 2.2.1.1
   D-Erythrose 4-phosphate + D-Xylulose 5-phosphate ⇌ D-Fructose 6-phosphate + Glyceraldehyde 3-phosphate  (cytosol)

Subsystem: Pentose phosphate pathway